poly(ribitol phosphate) wall teichoic acid biosynthesis II (S. aureus) in Phocaeicola vulgatus ATCC 8482
Subsystem of Generated by homology with MetaCyc database (JunGeng/Microbiota-D3), a genome-scale metabolic model of Phocaeicola vulgatus ATCC 8482. It holds 4 reactions and 4 genes.

1. undecaprenyl-phosphate N-acetylglucosaminyl 1-phosphate transferase;UDP-N-acetylglucosaminemdashundecaprenyl-phosphate N-acetylglucosaminephosphotransferase, EC 2.7.8.33
   di-trans,octa-cis-undecaprenyl phosphate + UDP-N-acetyl-alpha-D-glucosamine => N-acetyl-alpha-D-glucosaminyldiphospho-ditrans,octacis-undecaprenol + UMP  (system)
   Genes: BVU_RS08795

2. N-acetylglucosaminyldiphosphoundecaprenol N-acetyl-beta-D-mannosaminyltransferase;UDP-N-acetylmannosamine transferase, EC 2.4.1.187
   N-acetyl-alpha-D-glucosaminyldiphospho-ditrans,octacis-undecaprenol + UDP-N-acetyl-alpha-D-mannosamine => ManNAc-GlcNAc-PP-undecaprenol + H+ + UDP  (system)
   Genes: BVU_RS19670

3. ribitol-5-phosphate cytidylyltransferase;D-ribitol-5-phosphate cytidylyltransferase, EC 2.7.7.40
   D-ribitol 5-phosphate + CTP + H+ => CDP-ribitol + diphosphate  (system)
   Genes: BVU_RS02420

4. UDP-N-acetylglucosamine 2-epimerase;UDP-N-acetyl glucosamine 2-epimerase, EC 5.1.3.14
   UDP-N-acetyl-alpha-D-glucosamine <=> UDP-N-acetyl-alpha-D-mannosamine  (system)
   Genes: wecB or wecB

Genes: BVU_RS08795, BVU_RS02420, wecB, BVU_RS19670